One subsystem of MegaModel for ASV00239;seqs=120783;samples=1230 from 2 members (ModelSEED/MicrobiomeNotebooks), a genome-scale metabolic model of an organism or community that the file does not name: 16 reactions and 18 genes.
The model file names no subsystems; reactions are grouped by the subsystem or pathway that their identifiers have in BiGG, VMH, KEGG or MetaCyc, so a group may be only a fragment of its pathway.

1. acetylornithine transaminase, EC 2.6.1.11
   N(2)-acetyl-L-ornithine + 2-Oxoglutarate <=> 2-acetamido-5-oxopentanoate + L-glutamate  (cytosol)
   Genes: A4V00_RS00540

2. N-acetyl-g-glutamyl-phosphate reductase, EC 1.2.1.38
   2-acetamido-5-oxopentanoate + NADP+ + phosphate <=> N-acetyl-L-gamma-glutamyl phosphate(3-) + H+ + NADPH  (cytosol)
   Genes: A4V00_RS00560

3. N-acetylglutamate synthase, EC 2.3.1.1
   Acetyl-CoA + L-glutamate => N-acetyl-L-glutamate(2-) + CoA + H+  (cytosol)
   Genes: A4V00_RS00555

4. acetylglutamate kinase, EC 2.7.2.8
   N-acetyl-L-glutamate(2-) + ATP => N-acetyl-L-gamma-glutamyl phosphate(3-) + ADP  (cytosol)
   Genes: A4V00_RS00545

5. glutamate 5-kinase, EC 2.7.2.11
   ATP + L-glutamate => ADP + L-Glutamate 5-phosphate  (cytosol)
   Genes: A4V00_RS02630

6. Glutamate-5-semialdehyde dehydrogenase, reversible, EC 1.2.1.41
   L-Glutamate 5-phosphate + H+ + NADPH <=> L-Glutamate 5-semialdehyde + NADP+ + phosphate  (cytosol)
   Genes: A4V00_RS02635

7. L-Glutamate 5-Semialdehyde Dehydratase (Spontaneous)
   L-Glutamate 5-semialdehyde => 1-Pyrroline-5-carboxylate + H2O + H+  (cytosol)

8. L-ProlineNADP+ 5-oxidoreductase, EC 1.5.1.2
   NADP+ + L-proline <=> 1-Pyrroline-5-carboxylate + 2 H+ + NADPH  (cytosol)
   Genes: A4V00_RS02640

9. Carbamoyl-Phosphate Synthase (Glutamine-Hydrolysing), EC 6.3.5.5
   2 ATP + L-glutamine + H2O + Bicarbonate => 2 ADP + Carbamoyl phosphate + L-glutamate + 2 H+ + phosphate  (cytosol)
   Genes: A4V00_RS15410 and A4V00_RS15415

10. ornithine carbamoyltransferase, EC 2.1.3.3
   Ornithine + Carbamoyl phosphate <=> L-citrulline + H+ + phosphate  (cytosol)
   Genes: A4V00_RS00535

11. Argininosuccinate Synthase, EC 6.3.4.5
   L-citrulline + L-aspartate + ATP => AMP + N(omega)-(L-Arginino)succinate + H+ + Diphosphate  (cytosol)
   Genes: A4V00_RS00575

12. Argininosuccinate Lyase, EC 4.3.2.1
   N(omega)-(L-Arginino)succinate <=> L-arginine + Fumarate  (cytosol)
   Genes: A4V00_RS00565

13. arginine decarboxylase, EC 4.1.1.19
   L-arginine + H+ => agmatinium(2+) + CO2  (cytosol)
   Genes: A4V00_RS14690

14. L-Erythro-4-Hydroxyglutamate:2-Oxoglutarate Aminotransferase, EC 2.6.1.1
   erythro-4-hydroxy-L-glutamate(1-) + 2-Oxoglutarate => 4-hydroxy-2-oxoglutarate(2-) + L-glutamate  (cytosol)
   Genes: A4V00_RS19430 or A4V00_RS13045 or A4V00_RS10005

15. methylthioadenosine nucleosidase, EC 3.2.2.16
   5-Methylthioadenosine + H2O => 5-Methylthio-D-ribose + Adenine  (cytosol)
   Genes: (A4V00_RS08540 or A4V00_RS06275) and (A4V00_RS08540 or A4V00_RS06275)

16. L-ProlineNAD+ 5-Oxidoreductase, EC 1.5.1.2, 1.5.99.8
   NAD+ + L-proline => 1-Pyrroline-5-carboxylate + 2 H+ + NADH  (cytosol)
   Genes: A4V00_RS02640

Genes: A4V00_RS00545, A4V00_RS00555, A4V00_RS00540, A4V00_RS00560, A4V00_RS14690, A4V00_RS00565, A4V00_RS00575, A4V00_RS15410, A4V00_RS15415, A4V00_RS19430, A4V00_RS13045, A4V00_RS10005, A4V00_RS02635, A4V00_RS02630, A4V00_RS08540, A4V00_RS06275, A4V00_RS00535, A4V00_RS02640

Subsystem: Arginine and proline metabolism